Terpenoid backbone biosynthesis in Salmonella enterica subsp enterica serovar Dublin str HWS51
Subsystem of AGORA2 Salmonella enterica subsp enterica serovar Dublin str HWS51, a genome-scale metabolic model of Salmonella enterica subsp enterica serovar Dublin str HWS51, version 2.01. It holds 15 reactions and 9 genes.

reaction | equation | compartment | EC | gene rule | PMID
1-deoxy-D-xylulose 5-phosphate synthase | Glyceraldehyde 3-phosphate + H+ + Pyruvate => CO2 + 1-deoxy-D-xylulose 5-phosphate | cytosol | 4.1.3.37 | 687860.3.978.peg | -
1-deoxy-D-xylulose reductoisomerase, reversible | 1-deoxy-D-xylulose 5-phosphate + H+ + NADPH <=> 2-C-methyl-D-erythritol 4-phosphate + NADP+ | cytosol | 1.1.1.267 | BWD35_RS19715 | -
2-C-methyl-D-erythritol 4-phosphate cytidylyltransferase | 2-C-methyl-D-erythritol 4-phosphate + CTP + H+ => 4-(cytidine 5-diphospho)-2-C-methyl-D-erythritol + Diphosphate | cytosol | 2.7.7.60 | BWD35_RS04805 | -
4-(cytidine 5-diphospho)-2-C-methyl-D-erythritol kinase | 4-(cytidine 5-diphospho)-2-C-methyl-D-erythritol + ATP => 2-phospho-4-(cytidine 5-diphospho)-2-C-methyl-D-erythritol + ADP + H+ | cytosol | 2.7.1.148 | BWD35_RS13255 | -
2-C-methyl-D-erythritol 2,4-cyclodiphosphate synthase | 2-phospho-4-(cytidine 5-diphospho)-2-C-methyl-D-erythritol => 2-C-methyl-D-erythritol 2,4-cyclodiphosphate + CMP | cytosol | 4.6.1.12 | BWD35_RS04810 | -
2C-methyl-D-erythritol 2,4 cyclodiphosphate dehydratase | 2-C-methyl-D-erythritol 2,4-cyclodiphosphate + NADH => 1-hydroxy-2-methyl-2-(E)-butenyl 4-diphosphate + H2O + NAD+ | cytosol | 1.17.7.1 | BWD35_RS06535 | -
1-hydroxy-2-methyl-2-(E)-butenyl 4-diphosphate reductase (dmpp) | 1-hydroxy-2-methyl-2-(E)-butenyl 4-diphosphate + H+ + NADH => Dimethylallyl diphosphate + H2O + NAD+ | cytosol | 1.17.1.2 | BWD35_RS20605 | -
4-hydroxy-3-methylbut-2-enyl diphosphate reductase (NADP), reversible | 1-hydroxy-2-methyl-2-(E)-butenyl 4-diphosphate + H+ + NADPH <=> Dimethylallyl diphosphate + H2O + NADP+ | cytosol | 1.17.1.2 | BWD35_RS20605 | -
1-hydroxy-2-methyl-2-(E)-butenyl 4-diphosphate reductase (ipdp) | 1-hydroxy-2-methyl-2-(E)-butenyl 4-diphosphate + H+ + NADH => H2O + Isopentenyl diphosphate + NAD+ | cytosol | 1.17.1.2 | BWD35_RS20605 | -
geranylgeranyltranstransferase | 2-trans,6-trans,10-trans-geranylgeranyl diphosphate(3-) + Isopentenyl diphosphate => all-trans-Pentaprenyl diphosphate + Diphosphate | cytosol | 2.5.1.81 | BWD35_RS02770 | -
trans-pentaprenyltranstransferase | Isopentenyl diphosphate + all-trans-Pentaprenyl diphosphate => all-trans-Hexaprenyl diphosphate + Diphosphate | cytosol | 2.5.1.90 | BWD35_RS02770 | -
trans-hexaprenyltranstransferase | all-trans-Hexaprenyl diphosphate + Isopentenyl diphosphate => all-trans-Heptaprenyl diphosphate + Diphosphate | cytosol | 2.5.1.30 | BWD35_RS02770 | -
all-trans-Heptaprenyltransferase | all-trans-Heptaprenyl diphosphate + Isopentenyl diphosphate => all-trans-Octaprenyl diphosphate + Diphosphate | cytosol | 2.5.1.90 | BWD35_RS02770 | -
isopentenyl-diphosphateNAD(P)+ oxidoreductase | 1-hydroxy-2-methyl-2-(E)-butenyl 4-diphosphate + H+ + NADPH => H2O + Isopentenyl diphosphate + NADP+ | cytosol | 1.17.1.2 | BWD35_RS20605 | -
solanesyl-diphosphate:4-hydroxybenzoate nonaprenyltransferase | 4-hydroxybenzoate + all-trans-Nonaprenyl diphosphate; solanesyl diphosphate <=> Nonaprenyl-4-hydroxybenzoate + Diphosphate | cytosol | - | BWD35_RS22680 | -